1549855.20 (emmamglass/ProbioticsAndWomensHealth): Terpenoid backbone biosynthesis
Organism: Haematospirillum jordaniae
11 reactions and 10 genes.
The model file names no subsystems; reactions are grouped by the subsystem or pathway that their identifiers have in BiGG, VMH, KEGG or MetaCyc, so a group may be only a fragment of its pathway.
Gene identifiers with a prefix, such as azz:DEW08_08080, appear to be sequence matches in KEGG and can belong to other species.

- 2-C-methyl-D-erythritol2-4-cyclodiphosphate + 2 Reducedferredoxin + 2 H+ ⇌ H2O + 1-Hydroxy-2-methyl-2-butenyl 4-diphosphate + 2 Oxidizedferredoxin in the cytosol. (E)-4-hydroxy-3-methylbut-2-en-1-yl-diphosphate:oxidized ferredoxin (EC 1.17.7.1), encoded by azz:DEW08_08080 or hjo:AY555_06830.
- NADH + H+ + 1-Hydroxy-2-methyl-2-butenyl 4-diphosphate → DMAPP + H2O + NAD in the cytosol. (E)-4-hydroxy-3-methylbut-2-en-1-yl diphosphate reductase (EC 1.17.1.2), encoded by hjo:AY555_01810 or sth:STH1670.
- Isopentenyldiphosphate + DMAPP → PPi + H+ + Geranyldiphosphate in the cytosol. (2E,6E)-farnesyl diphosphate synthetase (EC 2.5.1.1), encoded by hjo:AY555_06785.
- Geranyldiphosphate + Isopentenyldiphosphate → PPi + H+ + Farnesyldiphosphate in the cytosol. (2E,6E)-farnesyl diphosphate synthase (EC 2.5.1.10), encoded by hjo:AY555_06785.
- 5 Isopentenyldiphosphate + Farnesyldiphosphate → Farnesylfarnesylgeraniol + 5 PPi + 5 H+ in the cytosol. (2E,6E)-Farnesyl-Diphosphate:Isopentenyl-Diphosphate Farnesyltranstransferase (Adding 5 Isopentenyl Units) (EC 2.5.1.90), encoded by hjo:AY555_09735.
- Isopentenyldiphosphate ⇌ DMAPP in the cytosol. Isopentenylpyrophosphate Isomerase (EC 5.3.3.2), no gene assigned.
- NADPH + H+ + 1-Hydroxy-2-methyl-2-butenyl 4-diphosphate → H2O + NADP + Isopentenyldiphosphate in the cytosol. (E)-4-hydroxy-3-methylbut-2-en-1-yl diphosphate reductase (EC 1.17.1.2), encoded by hjo:AY555_01810 or sth:STH1670.
- trans,trans,cis-Geranylgeranyl diphosphate + 7 Isopentenyldiphosphate → 7 PPi + 7 H+ + Bactoprenyl diphosphate in the cytosol. Di-Trans,Poly-Cis-Decaprenyl-Diphosphate:Isopentenyl-Diphosphate (EC 2.5.1.31), encoded by hjo:AY555_07770.
- 2-C-methyl-D-erythritol4-phosphate + NADP ⇌ 1-deoxy-D-xylulose5-phosphate + NADPH + H+ in the cytosol. 1-Deoxy-D-xylulose-5-phosphate isomeroreductase (EC 1.1.1.267), encoded by hjo:AY555_07780.
- 4--cytidine5-diphospho-2-C-methyl-D-erythritol + ATP ⇌ 2-phospho-4--cytidine5-diphospho-2-C-methyl-D-erythritol + ADP + H+ in the cytosol. Cdp-Me Kinase (EC 2.7.1.148), encoded by hjo:AY555_00270.
- CMP + 2-C-methyl-D-erythritol2-4-cyclodiphosphate → 2-phospho-4--cytidine5-diphospho-2-C-methyl-D-erythritol in the cytosol. 2-C-methyl-D-erythritol 2,4-cyclodiphosphate synthase (EC 4.6.1.12), encoded by hjo:AY555_08345.

Genes: azz:DEW08_08080, hjo:AY555_06830, hjo:AY555_07780, hjo:AY555_00270, hjo:AY555_09735, hjo:AY555_01810, sth:STH1670, hjo:AY555_08345, hjo:AY555_07770, hjo:AY555_06785